# Sulfur cycle - Mycobacterium ulcerans
KEGG pathway mul01320
Organism: Mycobacterium ulcerans (Prokaryotes > Bacteria > Actinomycetota > Mycobacterium)
The steps and any description are KEGG's general ones. This genome's genes are matched to them by orthology.
Class: Pathway map

Assimilatory sulfate reduction, sulfate => H2S (module M00176, complete in this genome)
1. Sulfate => Adenylyl sulfate. ATP + Sulfate <=> Diphosphate + Adenylyl sulfate (R00529, EC 2.7.7.4). Catalysed by bifunctional enzyme CysN/CysC: cysN (MUL_3995); sulfate adenylyltransferase subunit 2: cysD (MUL_3996).
2. Adenylyl sulfate => 3'-Phosphoadenylyl sulfate. ATP + Adenylyl sulfate <=> ADP + 3'-Phosphoadenylyl sulfate (R00509, EC 2.7.1.25). Catalysed by bifunctional enzyme CysN/CysC: cysN.
3. 3'-Phosphoadenylyl sulfate => Sulfite. Thioredoxin + 3'-Phosphoadenylyl sulfate <=> Thioredoxin disulfide + Sulfite + Adenosine 3',5'-bisphosphate (R02021, EC 1.8.4.8). Catalysed by phosphoadenosine phosphosulfate reductase: cysH_1 (MUL_2696), cysH (MUL_3653).
4. Sulfite => Hydrogen sulfide. Hydrogen sulfide + 3 NADP+ + 3 H2O <=> Sulfite + 3 NADPH + 3 H+ (R00858, EC 1.8.1.2). Catalysed by sulfite reductase (NADPH) flavoprotein alpha-component: fdhF (MUL_1474). Alternatively: Hydrogen sulfide + 6 Oxidized ferredoxin + 3 H2O <=> Sulfite + 6 Reduced ferredoxin + 6 H+ (R00859, EC 1.8.7.1). Catalysed by sulfite reductase (ferredoxin): nirA_2 (MUL_3652).

Further reactions
  Hydrogen sulfide => L-Cysteine. O-Acetyl-L-serine + Hydrogen sulfide <=> L-Cysteine + Acetate (R00897, EC 2.5.1.47). Catalysed by cysteine synthase: cysK1 (MUL_1465), cysK (MUL_4259).

Modules complete in this genome
  Cysteine biosynthesis, serine => cysteine (M00021)
  Assimilatory sulfate reduction, sulfate => H2S (M00176)
